One subsystem of Path2Models BMID000000142781, a genome-scale metabolic model of Pseudanabaena sp. PCC 7367: 9 reactions and 9 genes.
The model assigns no subsystems; reactions are grouped by the KEGG pathway of their KEGG reaction, so a group may be only a fragment of its pathway. Arrows are two-way because the pipeline did not curate directions.

1. O3-acetyl-L-serine:hydrogen-sulfide 2-amino-2-carboxyethyltransferase, EC 2.5.1.47, 2.5.1.49, 2.5.1.65, 4.2.99.8
   acetate + L-cysteine zwitterion ⇌ O-acetyl-L-serine zwitterion + hydrogen sulfide  (intracellular)
   Genes: Pse7367_0421 or Pse7367_1774

2. acetyl-CoA:L-serine O-acetyltransferase, EC 2.3.1.30
   CoA + O-acetyl-L-serine zwitterion ⇌ acetyl-CoA(4-) + L-serine  (intracellular)
   Genes: Pse7367_1125 or Pse7367_2743

3. Taurine, 2-oxoglutarate:O2 oxidoreductase (sulfite-forming), EC 1.14.11.17
   CO(2) + ammonioacetaldehyde + succinate(2-) + HSO(3)(-) ⇌ 2-oxoglutarate + taurine + dioxygen  (intracellular)
   Genes: Pse7367_2220

4. adenosine 3',5'-bisphosphate,sulfite:oxidized-thioredoxin oxidoreductase (3'-phosphoadenosine-5'-phosphosulfate -forming), EC 1.8.4.8
   H(+) + thioredoxin disulfide + adenosine 3',5'-bisphosphate + HSO(3)(-) ⇌ thioredoxin + 3'-phosphoadenosine-5'-phosphosulfate  (intracellular)
   Genes: Pse7367_2533

5. ATP:adenylylsulfate 3'-phosphotransferase, EC 2.7.1.25
   H(+) + 3'-phosphoadenosine-5'-phosphosulfate + ADP ⇌ adenosine 5'-phosphosulfate + ATP  (intracellular)
   Genes: Pse7367_1348 or Pse7367_1825

6. ATP:sulfate adenylyltransferase, EC 2.7.7.4
   H(+) + ATP + sulfate ⇌ diphosphate(3-) + adenosine 5'-phosphosulfate  (intracellular)
   Genes: Pse7367_3142

7. 3'-Phospho-5'-adenylyl sulfate 3'-phosphohydrolase, EC 3.1.3.7
   H2O + 3'-phosphoadenosine-5'-phosphosulfate ⇌ adenosine 5'-phosphosulfate + phosphate  (intracellular)
   Genes: Pse7367_1825 or Pse7367_1348

8. ADP:sulfate adenylyltransferase, EC 2.7.7.5
   H(+) + sulfate + ADP ⇌ adenosine 5'-phosphosulfate + phosphate  (intracellular)
   Genes: Pse7367_3142

9. Adenylylsulfate sulfohydrolase, EC 3.6.2.1
   H2O + adenosine 5'-phosphosulfate ⇌ 2 H(+) + AMP + sulfate  (intracellular)
   Genes: Pse7367_3142

Subsystem: Sulfur metabolism